A KEGG organism pathway
Organism: Betaproteobacteria bacterium UKL13-2 (Prokaryotes > Bacteria > Betaproteobacteria > unclassified Betaproteobacteria)
Derived from the reference map by orthology, which does not show that the pathway is active here.

## Reaction sequence 1
(1) D-Ribulose 5-phosphate <=> D-Arabinose 5-phosphate. D-Arabinose 5-phosphate <=> D-Ribulose 5-phosphate (R01530, EC 5.3.1.13). Catalysed by arabinose-5-phosphate isomerase: AEM42_02130.
(2) D-Arabinose 5-phosphate => 3-Deoxy-D-manno-octulosonate 8-phosphate. 3-Deoxy-D-manno-octulosonate 8-phosphate + Orthophosphate <=> Phosphoenolpyruvate + D-Arabinose 5-phosphate + H2O (R03254, EC 2.5.1.55). Catalysed by 2-dehydro-3-deoxyphosphooctonate aldolase (KDO 8-P synthase): AEM42_05465.
(3) 3-Deoxy-D-manno-octulosonate 8-phosphate => 3-Deoxy-D-manno-octulosonate. 3-Deoxy-D-manno-octulosonate 8-phosphate + H2O <=> 3-Deoxy-D-manno-octulosonate + Orthophosphate (R03350, EC 3.1.3.45). Catalysed by 3-deoxy-D-manno-octulosonate 8-phosphate phosphatase (KDO 8-P phosphatase): AEM42_02135.
(4) 3-Deoxy-D-manno-octulosonate => CMP-3-deoxy-D-manno-octulosonate. CTP + 3-Deoxy-D-manno-octulosonate <=> Diphosphate + CMP-3-deoxy-D-manno-octulosonate (R03351, EC 2.7.7.38). Catalysed by 3-deoxy-manno-octulosonate cytidylyltransferase (CMP-KDO synthetase): AEM42_05700.

## Reaction sequence 2 (genes listed for only part of it)
(1) Sedoheptulose 7-phosphate <=> D-glycero-beta-D-manno-Heptose 7-phosphate (R05645, EC 5.3.1.28). Catalysed by D-sedoheptulose 7-phosphate isomerase: AEM42_07865.
(2) D-glycero-beta-D-manno-Heptose 7-phosphate => D-glycero-beta-D-manno-Heptose 1,7-bisphosphate. Reaction R05646. No gene is listed for this step.
(3) D-glycero-beta-D-manno-Heptose 1,7-bisphosphate => D-glycero-beta-D-manno-Heptose 1-phosphate. D-glycero-beta-D-manno-Heptose 1,7-bisphosphate + H2O <=> D-glycero-beta-D-manno-Heptose 1-phosphate + Orthophosphate (R05647, EC 3.1.3.82). Catalysed by D-glycero-D-manno-heptose 1,7-bisphosphate phosphatase: AEM42_14625.
(4) D-glycero-beta-D-manno-Heptose 1-phosphate => ADP-D-glycero-beta-D-manno-heptose. ATP + D-glycero-beta-D-manno-Heptose 1-phosphate <=> Diphosphate + ADP-D-glycero-beta-D-manno-heptose (R05644, EC 2.7.7.70). Catalysed by D-glycero-beta-D-manno-heptose 1-phosphate adenylyltransferase: AEM42_04505.
(5) ADP-D-glycero-beta-D-manno-heptose <=> ADP-L-glycero-beta-D-manno-heptose (R05176, EC 5.1.3.20). Catalysed by ADP-L-glycero-D-manno-heptose 6-epimerase: AEM42_09925.

## Reaction sequence 3 (genes listed for only part of it)
(1) UDP-glucose => UDP-glucuronate. UDP-glucose + H2O + 2 NAD+ <=> UDP-glucuronate + 2 NADH + 2 H+ (R00286, EC 1.1.1.22). Catalysed by UDPglucose 6-dehydrogenase: AEM42_09935.
(2) UDP-glucuronate => UDP-L-Ara4O. Reaction R07658. No gene is listed for this step.
(3) UDP-L-Ara4O => UDP-L-Ara4N. Reaction R07659. No gene is listed for this step.
(4) UDP-L-Ara4N => UDP-L-Ara4FN. Reaction R07660. No gene is listed for this step.
(5) UDP-L-Ara4FN => Undecaprenyl phosphate alpha-L-Ara4FN. UDP-L-Ara4FN + di-trans,poly-cis-Undecaprenyl phosphate <=> Undecaprenyl phosphate alpha-L-Ara4FN + UDP (R07661, EC 2.4.2.53). Catalysed by undecaprenyl-phosphate 4-deoxy-4-formamido-L-arabinose transferase: AEM42_09095.
(6) Undecaprenyl phosphate alpha-L-Ara4FN => Undecaprenyl phosphate alpha-L-Ara4N. Undecaprenyl phosphate alpha-L-Ara4FN + H2O <=> Undecaprenyl phosphate alpha-L-Ara4N + Formate (R07662, EC 3.5.1.-). Catalysed by undecaprenyl phosphate-alpha-L-ara4FN deformylase: AEM42_07695.

## Reaction sequence 4 (genes listed for only part of it)
(1) D-Glucose 1-phosphate => dTDP-glucose. dTTP + D-Glucose 1-phosphate <=> Diphosphate + dTDP-glucose (R02328, EC 2.7.7.24). Catalysed by glucose-1-phosphate thymidylyltransferase: AEM42_00305.
(2) dTDP-glucose => dTDP-4-oxo-6-deoxy-D-glucose. dTDP-glucose <=> dTDP-4-oxo-6-deoxy-D-glucose + H2O (R06513, EC 4.2.1.46). Catalysed by dTDP-glucose 4,6-dehydratase: AEM42_00300.
(3) dTDP-4-oxo-6-deoxy-D-glucose <=> dTDP-4-dehydro-beta-L-rhamnose (R06514, EC 5.1.3.13). Catalysed by dTDP-4-dehydrorhamnose 3,5-epimerase: AEM42_00310.
(4) dTDP-4-dehydro-beta-L-rhamnose => dTDP-L-rhamnose. Reaction R02777. No gene is listed for this step.

## Reaction sequence 5 (genes listed for only part of it)
(1) Sedoheptulose 7-phosphate <=> D-glycero-alpha-D-manno-Heptose 7-phosphate (R09769, EC 5.3.1.28). Catalysed by D-sedoheptulose 7-phosphate isomerase: AEM42_07865.
(2) D-glycero-alpha-D-manno-Heptose 7-phosphate => D-glycero-alpha-D-manno-Heptose 1,7-bisphosphate. Reaction R09770. No gene is listed for this step.
(3) D-glycero-alpha-D-manno-Heptose 1,7-bisphosphate => D-glycero-alpha-D-manno-Heptose 1-phosphate. D-glycero-alpha-D-manno-Heptose 1,7-bisphosphate + H2O <=> D-glycero-alpha-D-manno-Heptose 1-phosphate + Orthophosphate (R09771, EC 3.1.3.83). Catalysed by D-glycero-D-manno-heptose 1,7-bisphosphate phosphatase: AEM42_14625.
(4) D-glycero-alpha-D-manno-Heptose 1-phosphate => GDP-D-glycero-alpha-D-manno-heptose. Reaction R09772. No gene is listed for this step.

## Further reactions
* CDP-4-dehydro-6-deoxy-D-glucose => CDP-4-dehydro-3,6-dideoxy-D-glucose. CDP-4-dehydro-3,6-dideoxy-D-glucose + NAD+ + H2O <=> CDP-4-dehydro-6-deoxy-D-glucose + NADH + H+ (R03391, EC 1.17.1.1). Catalysed by CDP-4-dehydro-6-deoxyglucose reductase, E3: AEM42_00950.
* CDP-4-dehydro-6-deoxy-D-glucose => CDP-4-dehydro-3,6-dideoxy-D-glucose. CDP-4-dehydro-3,6-dideoxy-D-glucose + NADP+ + H2O <=> CDP-4-dehydro-6-deoxy-D-glucose + NADPH + H+ (R03392, EC 1.17.1.1). Catalysed by CDP-4-dehydro-6-deoxyglucose reductase, E3: AEM42_00950.
* D-Mannose 1-phosphate <=> GDP-mannose. GTP + D-Mannose 1-phosphate <=> Diphosphate + GDP-mannose (R00885, EC 2.7.7.13). Catalysed by mannose-1-phosphate guanylyltransferase / mannose-6-phosphate isomerase: cpsB (AEM42_09155).
* D-Glucose 1-phosphate <=> UDP-glucose. UTP + D-Glucose 1-phosphate <=> Diphosphate + UDP-glucose (R00289, EC 2.7.7.9). Catalysed by UTP--glucose-1-phosphate uridylyltransferase: AEM42_12465.
* N-Acetyl-alpha-D-glucosamine 1-phosphate => UDP-N-acetyl-alpha-D-glucosamine. UTP + N-Acetyl-alpha-D-glucosamine 1-phosphate <=> Diphosphate + UDP-N-acetyl-alpha-D-glucosamine (R00416, EC 2.7.7.23). Catalysed by bifunctional UDP-N-acetylglucosamine pyrophosphorylase / glucosamine-1-phosphate N-acetyltransferase: AEM42_02075.

Name of this pathway: O-Antigen nucleotide sugar biosynthesis - Betaproteobacteria bacterium UKL13-2
KEGG pathway beb00541
Class: Metabolism > Glycan biosynthesis and metabolism

## Modules complete in this genome
* CMP-KDO biosynthesis, ribulose-5P => CMP-KDO (M00063)
